KBase model GCF_000277125.1: Exchange and demand reactions
Organism: Mycobacterium intracellulare ATCC 13950
74 reactions.

Boundary reactions, extracellular space, leaves the system: Arsenate; Gly-Gln; methanesulfonate; CO2; ethanesulfonate; Gly-Tyr; Gly-Phe; Amylotriose; Glycerol-3-phosphate; ala-L-asp-L; Gly-Cys; Isethionate; ala-L-glu-L; BET; Nitrate; Gly-Leu; GABA; L-Isoleucine; Hg2+; gly-glu-L; met-L-ala-L; L-Valine; Maltose; Nitrite; MOPS; Sulfoacetate; Ala-His; hexanesulfonate; butanesulfonate; Gly-Met; Taurine; L-Leucine; Cys-Gly; Maltohexaose; Formate; ala-L-Thr-L; H2S2O3; L-Glutamine; Fe(III)dicitrate; L-Cysteate; Cd2+; Ala-Gln; gly-pro-L; L-alanylglycine; Ala-Leu; Arsenite; gly-asn-L; gly-asp-L; PPi; L-Arabinose; Pb; Citrate; L-Proline.

Boundary reactions, extracellular space, both ways: Co2+; Zn2+; Mg; Mn2+; Cl-; fe3; D-Glucose; NH3; Ni2+; Na+; Phosphate; Ca2+; K+; O2; H+; H2O; Cu2+; Sulfate.

Boundary reactions, cytosol, leaves the system: glycogen(n-1); S-Adenosyl-4-methylthio-2-oxobutanoate; Biomass.